Brevundimonas-naejangsanensis (paromita98/RECONSTRUCTION-OF-GENOME-SCALE-METABOLIC-MODEL): NAD de novo biosynthesis III
Organism: Brevundimonas naejangsanensis
6 reactions and 1 gene.

- ATP + Nicotinamide ribonucleotide <-> PPi + NAD in the cytosol. ATP:nicotinamide-nucleotide adenylyltransferase (EC 2.7.7.18), no gene assigned.
- Iminoaspartate + Glycerone-phosphate -> 2 H2O + Phosphate + Quinolinate in the cytosol. glycerone phosphate:iminosuccinate alkyltransferase (cyclizing) (EC 2.5.1.72), encoded by NZ_CP032707_1_1563575_1564471.
- H+ + PRPP + Quinolinate -> PPi + CO2 + Nicotinate ribonucleotide in the cytosol. Nicotinate-nucleotide:pyrophosphate phosphoribosyltransferase (carboxylating) (EC 2.4.2.19), no gene assigned.
- ATP + Nicotinate ribonucleotide <-> PPi + Deamido-NAD in the cytosol. ATP:nicotinamide-nucleotide adenylyltransferase (EC 2.7.7.18), no gene assigned.
- NH3 + ATP + Deamido-NAD -> PPi + 2 H+ + AMP + NAD in the cytosol. deamido-NAD+:ammonia ligase (AMP-forming) (EC 6.3.5.1), no gene assigned.
- H2O + ATP + Deamido-NAD + L-Glutamine -> PPi + 2 H+ + AMP + NAD + L-Glutamate in the cytosol. Deamido-NAD+:L-glutamine amido-ligase (AMP-forming) (EC 6.3.5.1), no gene assigned.